# Metabolic pathways - Anopheles gambiae (malaria mosquito) (part 6 of 9)
KEGG pathway aga01100
Organism: Anopheles gambiae (malaria mosquito) (Eukaryotes > Animals > Insects > Diptera)
The steps and any description are KEGG's general ones. This genome's genes are matched to them by orthology.

[Further reactions]
Pyridoxine <=> Pyridoxine phosphate. ATP + Pyridoxine <=> ADP + Pyridoxine phosphate (R01909, EC 2.7.1.35). Catalysed by pyridoxine kinase: 1276596.
Pyridoxine <=> Pyridoxine phosphate. Pyridoxine + Orthophosphate <=> Pyridoxine phosphate + H2O (R01911, EC 3.1.3.74). Catalysed by pyridoxal phosphate phosphatase PHOSPHO2: 1273119.
Hydroxypyruvate <=> 2-Hydroxy-3-oxopropanoate (R01394, EC 5.3.1.22). Catalysed by hydroxypyruvate isomerase: Gip (1273774).
Glycine <=> L-2-Amino-3-oxobutanoic acid. Acetyl-CoA + Glycine <=> CoA + L-2-Amino-3-oxobutanoic acid (R00371, EC 2.3.1.29). Catalysed by glycine C-acetyltransferase: Gcat (1276450).
Glycine <=> L-Threonine. L-Threonine <=> Glycine + Acetaldehyde (R00751, EC 4.1.2.48). Catalysed by threonine aldolase: 1274363.
L-Threonine <=> L-2-Amino-3-oxobutanoic acid. L-Threonine + NAD+ <=> L-2-Amino-3-oxobutanoic acid + NADH + H+ (R01465, EC 1.1.1.103). Catalysed by threonine 3-dehydrogenase: Tdh (1280721).
D-Aspartate <=> Oxaloacetate. D-Aspartate + H2O + Oxygen <=> Oxaloacetate + Ammonia + Hydrogen peroxide (R00359, EC 1.4.3.1). Catalysed by D-aspartate oxidase: Daao1 (1276030).
Acetate <=> Acetyl adenylate. ATP + Acetate <=> Diphosphate + Acetyl adenylate (R00316, EC 6.2.1.1). Catalysed by acetyl-CoA synthetase: AcCoAS.
Acetyl adenylate <=> Acetyl-CoA. Acetyl adenylate + CoA <=> AMP + Acetyl-CoA (R00236, EC 6.2.1.1). Catalysed by acetyl-CoA synthetase: AcCoAS.
Acetaldehyde <=> Acetate. Acetaldehyde + NAD+ + H2O <=> Acetate + NADH + H+ (R00710, EC 1.2.1.3). Catalysed by aldehyde dehydrogenase (NAD+): 1274242, Aldh, 1279360; aldehyde dehydrogenase family 7 member A1: Aldh7A1.
Acetaldehyde <=> Acetate. Acetaldehyde + NADP+ + H2O <=> Acetate + NADPH + H+ (R00711, EC 1.2.1.5). Catalysed by aldehyde dehydrogenase (NAD(P)+): Aldh-III.
Acetyl phosphate <=> Acetate. Acetyl phosphate + H2O <=> Acetate + Orthophosphate (R00317, EC 3.6.1.7). Catalysed by acylphosphatase: 1277675.
Pyruvate <=> Acetyl-CoA. Pyruvate + CoA + NAD+ <=> Acetyl-CoA + CO2 + NADH + H+ (R00209, EC 1.2.1.104). Catalysed by pyruvate dehydrogenase E1 component subunit alpha: 1272922, 1278437; pyruvate dehydrogenase E1 component subunit beta: Pdhb (1272627); dihydrolipoyl dehydrogenase: 1281003; pyruvate dehydrogenase E2 component (dihydrolipoyllysine-residue acetyltransferase): muc (1277974).
Pyruvate <=> (S)-Lactate. (S)-Lactate + NAD+ <=> Pyruvate + NADH + H+ (R00703, EC 1.1.1.27). Catalysed by L-lactate dehydrogenase: 1275079.
Pyruvate <=> L-Cysteine. L-Cysteine + H2O <=> Hydrogen sulfide + Pyruvate + Ammonia (R00782, EC 4.4.1.1, 4.4.1.13). Catalysed by kynurenine---oxoglutarate transaminase / cysteine-S-conjugate beta-lyase / glutamine---phenylpyruvate transaminase: Kyat; cystathionine gamma-lyase: Cth.
L-Cystine <=> Thiocysteine. L-Cystine + H2O <=> Pyruvate + Ammonia + Thiocysteine (R02408, EC 4.4.1.1, 4.4.1.13). Catalysed by kynurenine---oxoglutarate transaminase / cysteine-S-conjugate beta-lyase / glutamine---phenylpyruvate transaminase: Kyat; cystathionine gamma-lyase: Cth.
L-Cysteate <=> 3-Sulfopyruvate. L-Cysteate + 2-Oxoglutarate <=> 3-Sulfopyruvate + L-Glutamate (R02433, EC 2.6.1.1). Catalysed by aspartate aminotransferase, cytoplasmic: Got1; aspartate aminotransferase, mitochondrial: Got2.
3-Sulfinylpyruvate <=> 3-Sulfino-L-alanine. 3-Sulfino-L-alanine + 2-Oxoglutarate <=> 3-Sulfinylpyruvate + L-Glutamate (R02619, EC 2.6.1.1). Catalysed by aspartate aminotransferase, cytoplasmic: Got1; aspartate aminotransferase, mitochondrial: Got2.
3-Sulfino-L-alanine <=> L-Cysteine. L-Cysteine + Oxygen <=> 3-Sulfino-L-alanine (R00893, EC 1.13.11.20). Catalysed by cysteine dioxygenase: 1274834.
L-Cysteine + [Enzyme]-cysteine <=> [Enzyme]-S-sulfanylcysteine. [Enzyme]-cysteine + L-Cysteine <=> [Enzyme]-S-sulfanylcysteine + L-Alanine (R07460, EC 2.8.1.7). Catalysed by cysteine desulfurase: Nfs1 (1280047).
3-Sulfino-L-alanine <=> Hypotaurine. 3-Sulfino-L-alanine <=> Hypotaurine + CO2 (R02466, EC 4.1.1.15, 4.1.1.29). Catalysed by glutamate decarboxylase: Gad1; sulfinoalanine decarboxylase / aspartate 1-decarboxylase: 1273535, black.
Taurine <=> L-Cysteate. L-Cysteate <=> Taurine + CO2 (R01682, EC 4.1.1.15, 4.1.1.29). Catalysed by glutamate decarboxylase: Gad1; sulfinoalanine decarboxylase / aspartate 1-decarboxylase: 1273535, black.
Mercaptopyruvate <=> L-Cysteine. L-Cysteine + 2-Oxoglutarate <=> Mercaptopyruvate + Glutamate (R00896, EC 2.6.1.1). Catalysed by aspartate aminotransferase, cytoplasmic: Got1; aspartate aminotransferase, mitochondrial: Got2.
Phosphoenolpyruvate <=> Pyruvate. Nucleoside triphosphate + Pyruvate <=> NDP + Phosphoenolpyruvate (R02320, EC 2.7.1.40). Catalysed by pyruvate kinase: 1275938.
2-Oxoglutarate <=> Succinyl-CoA. 2-Oxoglutarate + CoA + NAD+ <=> Succinyl-CoA + CO2 + NADH + H+ (R08549, EC 1.2.1.105). Catalysed by 2-oxoglutarate dehydrogenase E1 component: 1276976; dihydrolipoyl dehydrogenase: 1281003; 2-oxoglutarate dehydrogenase E2 component (dihydrolipoamide succinyltransferase): 1270895.
D-Glutamate <=> D-Glutamine. D-Glutamine + H2O <=> D-Glutamate + Ammonia (R01579, EC 3.5.1.2). Catalysed by glutaminase: GLS.
2-Methylpropanoyl-CoA <=> 2-Methylprop-2-enoyl-CoA. 2-Methylpropanoyl-CoA + Acceptor <=> 2-Methylprop-2-enoyl-CoA + Reduced acceptor (R02661, EC 1.3.8.1, 1.3.8.5, 1.3.8.7). Catalysed by butyryl-CoA dehydrogenase: 1275454, Arc42; acyl-CoA dehydrogenase: Mcad; short-chain 2-methylacyl-CoA dehydrogenase: 1279196.
2-Methylprop-2-enoyl-CoA <=> (S)-3-Hydroxyisobutyryl-CoA. 2-Methylprop-2-enoyl-CoA + H2O <=> (S)-3-Hydroxyisobutyryl-CoA (R04224, EC 4.2.1.17). Catalysed by enoyl-CoA hydratase: Echs1; enoyl-CoA hydratase / long-chain 3-hydroxyacyl-CoA dehydrogenase: Mtpalpha.
(S)-3-Hydroxyisobutyryl-CoA <=> (S)-3-Hydroxyisobutyrate. (S)-3-Hydroxyisobutyryl-CoA + H2O <=> CoA + (S)-3-Hydroxyisobutyrate (R05064, EC 3.1.2.4). Catalysed by 3-hydroxyisobutyryl-CoA hydrolase: Hibch.
(S)-3-Hydroxyisobutyrate <=> (S)-Methylmalonate semialdehyde. (S)-3-Hydroxyisobutyrate + NAD+ <=> (S)-Methylmalonate semialdehyde + NADH + H+ (R05066, EC 1.1.1.31). Catalysed by 3-hydroxyisobutyrate/3-hydroxypropionate dehydrogenase: 1276267.
(S)-Methylmalonate semialdehyde <=> Propanoyl-CoA. (S)-Methylmalonate semialdehyde + CoA + NAD+ <=> Propanoyl-CoA + CO2 + NADH + H+ (R00935, EC 1.2.1.27). Catalysed by malonate-semialdehyde dehydrogenase (acetylating) / methylmalonate-semialdehyde dehydrogenase: 1273463.
(S)-Methylmalonate semialdehyde <=> Methylmalonate. (S)-Methylmalonate semialdehyde + NAD+ + H2O <=> Methylmalonate + NADH + H+ (R03869, EC 1.2.1.3). Catalysed by aldehyde dehydrogenase (NAD+): 1274242, Aldh, 1279360; aldehyde dehydrogenase family 7 member A1: Aldh7A1.
(S)-Methylmalonate semialdehyde <=> L-3-Aminoisobutanoate. L-3-Aminoisobutanoate + 2-Oxoglutarate <=> (S)-Methylmalonate semialdehyde + L-Glutamate (R04188, EC 2.6.1.22). Catalysed by 4-aminobutyrate aminotransferase / (S)-3-amino-2-methylpropionate transaminase: Gabat.
2-Methylpropanoyl-CoA <=> [Dihydrolipoyllysine-residue (2-methylpropanoyl)transferase] S-(2-methylpropanoyl)dihydrolipoyllysine. 2-Methylpropanoyl-CoA + Enzyme N6-(dihydrolipoyl)lysine <=> CoA + [Dihydrolipoyllysine-residue (2-methylpropanoyl)transferase] S-(2-methylpropanoyl)dihydrolipoyllysine (R02662, EC 2.3.1.168). Catalysed by 2-oxoisovalerate dehydrogenase E2 component (dihydrolipoyl transacylase): Dbct.
(9Z,12Z,15Z)-Octadecatrienoic acid <=> Phosphatidylcholine. Phosphatidylcholine + H2O <=> 1-Acyl-sn-glycero-3-phosphocholine + (9Z,12Z,15Z)-Octadecatrienoic acid (R07859, EC 3.1.1.4). Catalysed by secretory phospholipase A2: GXIVsPLA2 (1270816), 1271077, 1271582, 1278497; calcium-independent phospholipase A2: iPLA2-VIA (1278413).
Phosphatidylcholine <=> Phosphatidate. Phosphatidylcholine + H2O <=> Phosphatidate + Choline (R01310, EC 3.1.4.4). Catalysed by phospholipase D1/2: Pld (1272489); phospholipase D3/4: 1272066.
Phosphatidylcholine <=> Phosphatidylserine. Phosphatidylcholine + L-Serine <=> Phosphatidylserine + Choline (R07377). Catalysed by phosphatidylserine synthase 1: l(3)77CDf (1280531).
Phenylpyruvate <=> 2-Hydroxyphenylacetate. Phenylpyruvate + Oxygen <=> 2-Hydroxyphenylacetate + CO2 (R01372, EC 1.13.11.27). Catalysed by 4-hydroxyphenylpyruvate dioxygenase: 1278421.
Phenylacetic acid <=> Phenylacetaldehyde. Phenylacetaldehyde + NAD+ + H2O <=> Phenylacetic acid + NADH + H+ (R02536, EC 1.2.1.5). Catalysed by aldehyde dehydrogenase (NAD(P)+): Aldh-III.
Phenylacetic acid <=> Phenylacetaldehyde. Phenylacetaldehyde + NADP+ + H2O <=> Phenylacetic acid + NADPH + H+ (R02537, EC 1.2.1.5). Catalysed by aldehyde dehydrogenase (NAD(P)+): Aldh-III.
3-Fumarylpyruvate <=> Fumarate + Pyruvate. 3-Fumarylpyruvate + H2O <=> Fumarate + Pyruvate (R01085, EC 3.7.1.5). Catalysed by acylpyruvate hydrolase: 1281182.
L-Phenylalanine <=> Phenethylamine. L-Phenylalanine <=> Phenethylamine + CO2 (R00699, EC 4.1.1.28). Catalysed by aromatic-L-amino-acid/L-tryptophan decarboxylase: 1280045.
L-Phenylalanine <=> L-Tyrosine. Tetrahydrobiopterin + L-Phenylalanine + Oxygen <=> Dihydrobiopterin + L-Tyrosine + H2O (R01795, EC 1.14.16.1). Catalysed by phenylalanine-4-hydroxylase: 1276381.
L-Tyrosine + 3,4-Dihydroxy-L-phenylalanine <=> Dopaquinone. 3,4-Dihydroxy-L-phenylalanine + L-Tyrosine + Oxygen <=> Dopaquinone + 3,4-Dihydroxy-L-phenylalanine + H2O (R02078, EC 1.14.18.1). Catalysed by tyrosinase: 1269042, 1275792, 1275799, 1276915.
4-Hydroxyphenylacetaldehyde <=> 4-Hydroxyphenylacetate. 4-Hydroxyphenylacetaldehyde + NAD+ + H2O <=> 4-Hydroxyphenylacetate + NADH + H+ (R02695, EC 1.2.1.5). Catalysed by aldehyde dehydrogenase (NAD(P)+): Aldh-III.
4-Hydroxyphenylacetaldehyde <=> 4-Hydroxyphenylacetate. 4-Hydroxyphenylacetaldehyde + NADP+ + H2O <=> 4-Hydroxyphenylacetate + NADPH + H+ (R02697, EC 1.2.1.5). Catalysed by aldehyde dehydrogenase (NAD(P)+): Aldh-III.
Caffeate <=> Caffeoyl-CoA. ATP + Caffeate + CoA <=> AMP + Diphosphate + Caffeoyl-CoA (R01943, EC 6.2.1.12). Catalysed by 4-coumarate--CoA ligase: 11176154, 1272108, 1273459, 1277297, 1277421, 1280115, 133392905, 3290850, 3291745, 5667416.
Ferulate <=> Feruloyl-CoA. ATP + Ferulate + CoA <=> AMP + Diphosphate + Feruloyl-CoA (R02194, EC 6.2.1.12). Catalysed by 4-coumarate--CoA ligase: 11176154, 1272108, 1273459, 1277297, 1277421, 1280115, 133392905, 3290850, 3291745, 5667416.
Sinapate <=> Sinapoyl-CoA. ATP + Sinapate + CoA <=> AMP + Diphosphate + Sinapoyl-CoA (R02221, EC 6.2.1.12). Catalysed by 4-coumarate--CoA ligase: 11176154, 1272108, 1273459, 1277297, 1277421, 1280115, 133392905, 3290850, 3291745, 5667416.
5-Hydroxyferulic acid <=> 5-Hydroxyferuloyl-CoA. 5-Hydroxyferulic acid + CoA + ATP <=> 5-Hydroxyferuloyl-CoA + AMP + Diphosphate (R06583, EC 6.2.1.12). Catalysed by 4-coumarate--CoA ligase: 11176154, 1272108, 1273459, 1277297, 1277421, 1280115, 133392905, 3290850, 3291745, 5667416.
4-Coumaryl alcohol <=> p-Hydroxyphenyl lignin (R04007, EC 1.11.1.7). Catalysed by peroxidase: 1280823; peroxiredoxin 6: Prx6a (1270086).
Coniferyl alcohol <=> Guaiacyl lignin (R02596, EC 1.11.1.7). Catalysed by peroxidase: 1280823; peroxiredoxin 6: Prx6a.
Sinapyl alcohol <=> Syringyl lignin (R03919, EC 1.11.1.7). Catalysed by peroxidase: 1280823; peroxiredoxin 6: Prx6a.
2,3-Bisphospho-D-glycerate <=> 2-Phospho-D-glycerate. 2,3-Bisphospho-D-glycerate + H2O <=> 2-Phospho-D-glycerate + Orthophosphate (R09532, EC 3.1.3.80). Catalysed by multiple inositol-polyphosphate phosphatase / 2,3-bisphosphoglycerate 3-phosphatase: Mipp1 (1270123), Mipp2 (1274214).
D-Ribulose 5-phosphate <=> D-Ribulose. ATP + D-Ribulose <=> ADP + D-Ribulose 5-phosphate (R01526, EC 2.7.1.47). Catalysed by D-ribulokinase: 1276627.
GMP <=> GDP. GDP + H2O <=> GMP + Orthophosphate (R00328, EC 3.6.1.6). Catalysed by ectonucleoside triphosphate diphosphohydrolase 5/6: NTPase (1280228); soluble calcium-activated nucleotidase 1: 1281951.
Guanosine 3'-diphosphate 5'-triphosphate <=> Guanosine 3',5'-bis(diphosphate). Guanosine 3'-diphosphate 5'-triphosphate + H2O <=> Guanosine 3',5'-bis(diphosphate) + Orthophosphate (R03409, EC 3.6.1.11). Catalysed by exopolyphosphatase: pn (1274458).
Guanosine 3',5'-bis(diphosphate) <=> GDP. Guanosine 3',5'-bis(diphosphate) + H2O <=> GDP + Diphosphate (R00336, EC 3.1.7.2). Catalysed by guanosine-3',5'-bis(diphosphate) 3'-pyrophosphohydrolase: Mesh1 (1275936).
GDP <=> GTP. GTP + Pyruvate <=> GDP + Phosphoenolpyruvate (R00430, EC 2.7.1.40). Catalysed by pyruvate kinase: 1275938.
GTP <=> 3',5'-Cyclic GMP. GTP <=> 3',5'-Cyclic GMP + Diphosphate (R00434, EC 4.6.1.1, 4.6.1.2). Catalysed by adenylate cyclase: ACXD (1269596); guanylate cyclase, other: 1274705, Gyc32E (1279811), 1280523, Gyc88E (1281135); adenylate cyclase 1: rut (1272318); adenylate cyclase 2: Adcy2 (1272602); adenylate cyclase 3: Ac3 (4578014); adenylate cyclase 8: Adcy8 (1269297); adenylate cyclase 9: Ac13E (1272181); guanylate cyclase soluble subunit alpha: Gycalpha99B (1271978); guanylate cyclase soluble subunit beta: Gycbeta100B (4576149); guanylate cyclase 2D/E: 1274696; guanylate cyclase 2F: 1269328; atrial natriuretic peptide receptor 1: 1269185, 1275535.
3',5'-Cyclic GMP <=> GMP. 3',5'-Cyclic GMP + H2O <=> GMP (R01234, EC 3.1.4.17, 3.1.4.35). Catalysed by dual 3',5'-cyclic-AMP and -GMP phosphodiesterase 11: Pde11 (1275495); calcium/calmodulin-dependent 3',5'-cyclic nucleotide phosphodiesterase: 1279930; retinal rod rhodopsin-sensitive cGMP 3',5'-cyclic phosphodiesterase subunit delta: PrBP (1280884); high affinity cGMP-specific 3',5'-cyclic phosphodiesterase 9: 1273035; cGMP-specific 3',5'-cyclic phosphodiesterase, invertebrate: 1273943; cGMP-dependent 3',5'-cyclic phosphodiesterase: 1277681.
Xanthosine 5'-phosphate <=> Xanthosine. Xanthosine 5'-phosphate + H2O <=> Xanthosine + Orthophosphate (R02719, EC 3.1.3.5). Catalysed by 5'-nucleotidase: Nt5b, 3290417; 5'-nucleotidase: 1274294.
Xanthosine <=> Xanthine. Xanthosine + Orthophosphate <=> Xanthine + alpha-D-Ribose 1-phosphate (R02297, EC 2.4.2.1). Catalysed by purine-nucleoside phosphorylase: 1276613, 1276614.
1,7-Dimethylxanthine <=> 1,7-Dimethyluric acid. 1,7-Dimethylxanthine + Oxygen + H2O <=> 1,7-Dimethyluric acid + Hydrogen peroxide (R07977, EC 1.17.3.2). Catalysed by xanthine dehydrogenase/oxidase: 1276323, 1276324, 1276887, 1278041, 133393323, 5667133, 5667145, 5667147, 5667369.
dGTP <=> dGMP. dGTP + H2O <=> dGMP + Diphosphate (R01855, EC 3.6.1.-). Catalysed by XTP/dITP diphosphohydrolase: 1277607.
Deoxyguanosine <=> dGMP. ATP + Deoxyguanosine <=> ADP + dGMP (R01967, EC 2.7.1.145). Catalysed by deoxynucleoside kinase: 1281587.
Deoxyguanosine <=> dGMP. dGMP + H2O <=> Deoxyguanosine + Orthophosphate (R01968, EC 3.1.3.5, 3.1.3.89). Catalysed by 5'-nucleotidase: Nt5b, 3290417; 5'-deoxynucleotidase: 1268222; 5'-nucleotidase: 1274294.
Deoxyguanosine <=> Guanine. Deoxyguanosine + Orthophosphate <=> Guanine + 2-Deoxy-D-ribose 1-phosphate (R01969, EC 2.4.2.1). Catalysed by purine-nucleoside phosphorylase: 1276613, 1276614.
Dihydrofolate <=> Folate. Dihydrofolate + NAD+ <=> Folate + NADH + H+ (R02235, EC 1.5.1.3). Catalysed by dihydrofolate reductase: Dhfr.
Folate <=> Tetrahydrofolate. Tetrahydrofolate + 2 NAD+ <=> Folate + 2 NADH + 2 H+ (R00937, EC 1.5.1.3). Catalysed by dihydrofolate reductase: Dhfr.
Tetrahydrofolate <=> 10-Formyltetrahydrofolate. 10-Formyltetrahydrofolate + NADP+ + H2O <=> Tetrahydrofolate + CO2 + NADPH + H+ (R00941, EC 1.5.1.6). Catalysed by formyltetrahydrofolate dehydrogenase: 1278957.
Folinic acid <=> 5,10-Methenyltetrahydrofolate. ATP + Folinic acid + H+ <=> ADP + Orthophosphate + 5,10-Methenyltetrahydrofolate (R02301, EC 6.3.3.2). Catalysed by 5-formyltetrahydrofolate cyclo-ligase: Mthfs (1270240).
Tetrahydrofolate <=> 10-Formyltetrahydrofolate. L-Methionyl-tRNA + 10-Formyltetrahydrofolate <=> Tetrahydrofolate + N-Formylmethionyl-tRNA (R03940, EC 2.1.2.9). Catalysed by methionyl-tRNA formyltransferase: 1271848.
Tetrahydrofolate <=> 5,10-Methenyltetrahydrofolate. 5'-Phosphoribosylglycinamide + 5,10-Methenyltetrahydrofolate + H2O <=> 5'-Phosphoribosyl-N-formylglycinamide + Tetrahydrofolate (R04326, EC 2.1.2.2). Catalysed by phosphoribosylamine--glycine ligase / phosphoribosylglycinamide formyltransferase / phosphoribosylformylglycinamidine cyclo-ligase: Gart.
Folate <=> Tetrahydrofolate. Tetrahydrofolate + 2 NADP+ <=> Folate + 2 NADPH + 2 H+ (R00940, EC 1.5.1.3). Catalysed by dihydrofolate reductase: Dhfr.
Dihydrofolate <=> Folate. Dihydrofolate + NADP+ <=> Folate + NADPH + H+ (R02236, EC 1.5.1.3). Catalysed by dihydrofolate reductase: Dhfr.
Methanethiol <=> Hydrogen sulfide. Methanethiol + Oxygen + H2O <=> Hydrogen sulfide + Formaldehyde + Hydrogen peroxide (R01851, EC 1.8.3.4). Catalysed by methanethiol oxidase: 1268473.
AMP <=> Adenosine. ATP + Adenosine <=> ADP + AMP (R00185, EC 2.7.1.20). Catalysed by adenosine kinase: Adk3 (1279556).
Adenosine <=> Adenine. Adenosine + Orthophosphate <=> Adenine + alpha-D-Ribose 1-phosphate (R01561, EC 2.4.2.1). Catalysed by purine-nucleoside phosphorylase: 1276613, 1276614.
AMP <=> Adenine. AMP + Diphosphate <=> Adenine + 5-Phospho-alpha-D-ribose 1-diphosphate (R00190, EC 2.4.2.7). Catalysed by adenine phosphoribosyltransferase: Aprt (1276396).
P1,P4-Bis(5'-adenosyl)tetraphosphate <=> ATP. P1,P4-Bis(5'-adenosyl)tetraphosphate + H2O <=> ATP + AMP (R00184, EC 3.6.1.17). Catalysed by bis(5'-nucleosidyl)-tetraphosphatase: Apf (1277476).
ATP <=> 3',5'-Cyclic AMP. ATP <=> 3',5'-Cyclic AMP + Diphosphate (R00089, EC 4.6.1.1). Catalysed by adenylate cyclase: ACXD; adenylate cyclase 1: rut; adenylate cyclase 2: Adcy2; adenylate cyclase 3: Ac3; adenylate cyclase 8: Adcy8; adenylate cyclase 9: Ac13E.
3',5'-Cyclic AMP <=> AMP. 3',5'-Cyclic AMP + H2O <=> AMP (R00191, EC 3.1.4.17, 3.1.4.53). Catalysed by cAMP-specific phosphodiesterase 4: 1272025, 1276218; dual 3',5'-cyclic-AMP and -GMP phosphodiesterase 11: Pde11; calcium/calmodulin-dependent 3',5'-cyclic nucleotide phosphodiesterase: 1279930; cGMP-dependent 3',5'-cyclic phosphodiesterase: 1277681; high affinity cAMP-specific and IBMX-insensitive 3',5'-cyclic phosphodiesterase 8: Pde8 (1269950).
dATP <=> dADP. dATP + Pyruvate <=> dADP + Phosphoenolpyruvate (R01138, EC 2.7.1.40). Catalysed by pyruvate kinase: 1275938.
dADP <=> dAMP. ATP + dAMP <=> ADP + dADP (R01547, EC 2.7.4.3). Catalysed by adenylate kinase: Ak2, Ak1; adenylate kinase: Ak6.
dAMP <=> Deoxyadenosine. dAMP + H2O <=> Deoxyadenosine + Orthophosphate (R02088, EC 3.1.3.5, 3.1.3.89). Catalysed by 5'-nucleotidase: Nt5b, 3290417; 5'-deoxynucleotidase: 1268222; 5'-nucleotidase: 1274294.
Deoxyadenosine <=> Deoxyinosine. Deoxyadenosine + H2O <=> Deoxyinosine + Ammonia (R02556, EC 3.5.4.4). Catalysed by adenosine deaminase CECR1: 1270391.
Deoxyadenosine <=> Adenine. Deoxyadenosine + Orthophosphate <=> Adenine + 2-Deoxy-D-ribose 1-phosphate (R02557, EC 2.4.2.1). Catalysed by purine-nucleoside phosphorylase: 1276613, 1276614.
dAMP <=> Deoxyadenosine. ATP + Deoxyadenosine <=> ADP + dAMP (R02089, EC 2.7.1.145). Catalysed by deoxynucleoside kinase: 1281587.
Sulfite <=> Sulfate. Sulfite + Oxygen + H2O <=> Sulfate + Hydrogen peroxide (R00533, EC 1.8.3.1). Catalysed by sulfite oxidase: shop (1271079).
Hydrogen sulfide <=> S-Sulfanylglutathione. Hydrogen sulfide + Glutathione + Quinone <=> S-Sulfanylglutathione + Hydroquinone (R11929, EC 1.8.5.8). Catalysed by eukaryotic sulfide quinone oxidoreductase: Sqor (1273816).
S-Sulfanylglutathione <=> Sulfite. S-Sulfanylglutathione + Oxygen + H2O <=> Glutathione + Sulfite (R08678, EC 1.13.11.18). Catalysed by sulfur dioxygenase: sprt (1274942), 1275013.
1-(5'-Phosphoribosyl)-5-amino-4-imidazolecarboxamide <=> 5-Amino-4-imidazolecarboxyamide. 1-(5'-Phosphoribosyl)-5-amino-4-imidazolecarboxamide + Diphosphate <=> 5-Amino-4-imidazolecarboxyamide + 5-Phospho-alpha-D-ribose 1-diphosphate (R04378, EC 2.4.2.7). Catalysed by adenine phosphoribosyltransferase: Aprt.
Hypoxanthine <=> Deoxyinosine. Deoxyinosine + Orthophosphate <=> Hypoxanthine + 2-Deoxy-D-ribose 1-phosphate (R02748, EC 2.4.2.1). Catalysed by purine-nucleoside phosphorylase: 1276613, 1276614.
Dimethylallyl diphosphate <=> tRNA containing 6-isopentenyladenosine. Dimethylallyl diphosphate + tRNA adenine <=> Diphosphate + tRNA containing 6-isopentenyladenosine (R01122, EC 2.5.1.75). Catalysed by tRNA dimethylallyltransferase: 1272420.
3-Methyl-2-oxobutanoic acid <=> [Dihydrolipoyllysine-residue (2-methylpropanoyl)transferase] S-(2-methylpropanoyl)dihydrolipoyllysine. 3-Methyl-2-oxobutanoic acid + Enzyme N6-(lipoyl)lysine <=> [Dihydrolipoyllysine-residue (2-methylpropanoyl)transferase] S-(2-methylpropanoyl)dihydrolipoyllysine + CO2 (R01701, EC 1.2.4.4). Catalysed by 2-oxoisovalerate dehydrogenase E1 component subunit alpha: BckdhA; 2-oxoisovalerate dehydrogenase E1 component subunit beta: BckdhB.
2-Oxobutanoate <=> 2-(alpha-Hydroxypropyl)thiamine diphosphate. 2-Oxobutanoate + Thiamin diphosphate <=> 2-(alpha-Hydroxypropyl)thiamine diphosphate + CO2 (R10996, EC 1.2.4.4). Catalysed by 2-oxoisovalerate dehydrogenase E1 component subunit alpha: BckdhA; 2-oxoisovalerate dehydrogenase E1 component subunit beta: BckdhB.
2-(alpha-Hydroxypropyl)thiamine diphosphate <=> Enzyme N6-(S-propyldihydrolipoyl)lysine. 2-(alpha-Hydroxypropyl)thiamine diphosphate + Enzyme N6-(lipoyl)lysine <=> Enzyme N6-(S-propyldihydrolipoyl)lysine + Thiamin diphosphate (R10997, EC 1.2.4.4). Catalysed by 2-oxoisovalerate dehydrogenase E1 component subunit alpha: BckdhA; 2-oxoisovalerate dehydrogenase E1 component subunit beta: BckdhB.
(S)-3-Methyl-2-oxopentanoic acid <=> [Dihydrolipoyllysine-residue (2-methylpropanoyl)transferase] S-(2-methylbutanoyl)dihydrolipoyllysine. (S)-3-Methyl-2-oxopentanoic acid + Enzyme N6-(lipoyl)lysine <=> [Dihydrolipoyllysine-residue (2-methylpropanoyl)transferase] S-(2-methylbutanoyl)dihydrolipoyllysine + CO2 (R04225, EC 1.2.4.4). Catalysed by 2-oxoisovalerate dehydrogenase E1 component subunit alpha: BckdhA; 2-oxoisovalerate dehydrogenase E1 component subunit beta: BckdhB.
(S)-2-Methylbutanoyl-CoA <=> [Dihydrolipoyllysine-residue (2-methylpropanoyl)transferase] S-(2-methylbutanoyl)dihydrolipoyllysine. (S)-2-Methylbutanoyl-CoA + Enzyme N6-(dihydrolipoyl)lysine <=> CoA + [Dihydrolipoyllysine-residue (2-methylpropanoyl)transferase] S-(2-methylbutanoyl)dihydrolipoyllysine (R03174, EC 2.3.1.168). Catalysed by 2-oxoisovalerate dehydrogenase E2 component (dihydrolipoyl transacylase): Dbct.
D-Fructose <=> D-Fructose 6-phosphate. ATP + D-Fructose <=> ADP + D-Fructose 6-phosphate (R00760, EC 2.7.1.1). Catalysed by hexokinase: Hex-A.
D-Fructose 1-phosphate <=> Glycerone phosphate. D-Fructose 1-phosphate <=> Glycerone phosphate + D-Glyceraldehyde (R02568, EC 4.1.2.13). Catalysed by fructose-bisphosphate aldolase, class I: Ald1.
alpha-D-Glucose <=> beta-D-Glucose (R01602, EC 5.1.3.3). Catalysed by aldose 1-epimerase: 1274524.
beta-D-Glucose <=> beta-D-Glucose 6-phosphate. ATP + beta-D-Glucose <=> ADP + beta-D-Glucose 6-phosphate (R01600, EC 2.7.1.1). Catalysed by hexokinase: Hex-A.
beta-D-Glucose <=> beta-D-Glucose 6-phosphate. beta-D-Glucose + ADP <=> beta-D-Glucose 6-phosphate + AMP (R09086, EC 2.7.1.147). Catalysed by ADP-dependent glucokinase: 1277006.
alpha-D-Glucose 6-phosphate <=> alpha-D-Glucose. alpha-D-Glucose 6-phosphate + H2O <=> alpha-D-Glucose + Orthophosphate (R01788, EC 3.1.3.9). Catalysed by glucose-6-phosphatase: G6P (133394086).
CMP <=> Cytidine. CMP + H2O <=> Cytidine + Orthophosphate (R00511, EC 3.1.3.5, 3.1.3.91). Catalysed by 5'-nucleotidase: Nt5b, 3290417; 5'-nucleotidase: 1274294; 7-methylguanosine nucleotidase: cN-IIIB (1272484).
Cytidine <=> Uridine. Cytidine + H2O <=> Uridine + Ammonia (R01878, EC 3.5.4.5). Catalysed by cytidine deaminase: 1271421.
Malonate <=> Malonyl-CoA. ATP + Malonate + CoA <=> AMP + Diphosphate + Malonyl-CoA (R12300, EC 6.2.1.76, 6.2.1.-). Catalysed by malonyl-CoA/methylmalonyl-CoA synthetase: Acsf3.
Uracil <=> Pseudouridine 5'-phosphate. Uracil + D-Ribose 5-phosphate <=> Pseudouridine 5'-phosphate + H2O (R01055, EC 4.2.1.70). Catalysed by pseudouridylate synthase / pseudouridine kinase: 1271543.
CMP <=> Cytidine. ATP + Cytidine <=> ADP + CMP (R00513, EC 2.7.1.48). Catalysed by uridine kinase: Uck (1271608), l(2)k01209 (1274917).
CMP <=> Cytidine. UTP + Cytidine <=> UDP + CMP (R00516). Catalysed by uridine kinase: Uck, l(2)k01209.
CMP <=> Cytidine. GTP + Cytidine <=> GDP + CMP (R00517, EC 2.7.1.48). Catalysed by uridine kinase: Uck, l(2)k01209.
CMP <=> Cytidine. dATP + Cytidine <=> dADP + CMP (R01548). Catalysed by uridine kinase: Uck, l(2)k01209.
CMP <=> Cytidine. dGTP + Cytidine <=> dGDP + CMP (R02091). Catalysed by uridine kinase: Uck, l(2)k01209.
CMP <=> Cytidine. dCTP + Cytidine <=> dCDP + CMP (R02371). Catalysed by uridine kinase: Uck, l(2)k01209.
CMP <=> Cytidine. dUTP + Cytidine <=> dUDP + CMP (R02372). Catalysed by uridine kinase: Uck, l(2)k01209.
CDP <=> CMP. ATP + CMP <=> ADP + CDP (R00512, EC 2.7.4.14). Catalysed by UMP-CMP kinase: Dak1.
dUDP <=> dUMP. ATP + dUMP <=> ADP + dUDP (R02098, EC 2.7.4.9). Catalysed by dTMP kinase: 1274977.
dUMP <=> dCMP. dCMP + H2O <=> dUMP + Ammonia (R01663, EC 3.5.4.12). Catalysed by dCMP deaminase: 1277804.
D-Proline <=> 1-Pyrroline-2-carboxylate. D-Proline + Oxygen <=> 1-Pyrroline-2-carboxylate + Hydrogen peroxide (R02894, EC 1.4.3.3). Catalysed by D-amino-acid oxidase: Daao2, 1282066.
L-Serine <=> L-Cysteine. L-Serine + Hydrogen sulfide <=> L-Cysteine + H2O (R00891, EC 4.2.1.22). Catalysed by cystathionine beta-synthase: 1272101.
L-Serine <=> 5,10-Methylenetetrahydromethanopterin. L-Serine + 5,6,7,8-Tetrahydromethanopterin <=> 5,10-Methylenetetrahydromethanopterin + Glycine + H2O (R09099, EC 2.1.2.1). Catalysed by glycine hydroxymethyltransferase: Shmt.
UDP-N-acetyl-alpha-D-glucosamine <=> Chitin. UDP-N-acetyl-alpha-D-glucosamine + Chitin <=> UDP + Chitin (R02335, EC 2.4.1.16). Catalysed by chitin synthase: kkv (1281426), 1281963.
Chitin <=> N-Acetyl-D-glucosamine. Chitin + H2O <=> N-Acetyl-D-glucosamine + Chitin (R01206, EC 3.2.1.14). Catalysed by chitinase: 11175507, 11175545, 11175811, 11175960, Cht7 (1270181), 1271808, 1275420, 1276046, Cht2 (1276319), 1276757, 1277025, 1280007, 133391783, 133391798, 133393597, 3291752, 3291753, 4577133, 4578142, 5666829, 5667101.
Chitin <=> Chitobiose. Chitin + H2O <=> Chitobiose + Chitin (R02334, EC 3.2.1.14). Catalysed by chitinase: 11175507, 11175545, 11175811, 11175960, Cht7, 1271808, 1275420, 1276046, Cht2, 1276757, 1277025, 1280007, 133391783, 133391798, 133393597, 3291752, 3291753, 4577133, 4578142, 5666829, 5667101.
Chitobiose <=> N-Acetyl-D-glucosamine. Chitobiose + H2O <=> 2 N-Acetyl-D-glucosamine (R00022, EC 3.2.1.52). Catalysed by hexosaminidase: Hexo2, Hexo1, 1279486.
Uroporphyrinogen I <=> Coproporphyrinogen I. Uroporphyrinogen I <=> Coproporphyrinogen I + 4 CO2 (R04972, EC 4.1.1.37). Catalysed by uroporphyrinogen decarboxylase: Urod.
Heme <=> Biliverdin. Heme + 3 [Reduced NADPH---hemoprotein reductase] + 3 Oxygen <=> Biliverdin + CO + Fe2+ + 3 [Oxidized NADPH---hemoprotein reductase] + 3 H2O (R00311, EC 1.14.14.18). Catalysed by heme oxygenase 2: Ho (1268291).
Heme <=> Cytochrome c. Cytochrome c <=> Apocytochrome c + Heme (R02480, EC 4.4.1.17). Catalysed by cytochrome c heme-lyase: Cchl (1271579).
Heme <=> Heme O. Heme + H2O + trans,trans-Farnesyl diphosphate <=> Heme O + Diphosphate (R07411, EC 2.5.1.141). Catalysed by heme o synthase: Cox10 (1279852).
Heme O <=> Heme A. Heme O + H2O + 2 Acceptor <=> Heme A + 2 Reduced acceptor (R07412, EC 1.17.99.9). Catalysed by heme a synthase: 1281430.
L-Proline <=> Hydroxyproline. L-Proline + 2-Oxoglutarate + Oxygen <=> Hydroxyproline + Succinate + CO2 (R01252, EC 1.14.11.2). Catalysed by prolyl 4-hydroxylase: 11175732, 1270466, 4577387.
Hydroxyproline <=> L-1-Pyrroline-3-hydroxy-5-carboxylate. Hydroxyproline + NAD+ <=> L-1-Pyrroline-3-hydroxy-5-carboxylate + NADH + H+ (R03291, EC 1.5.1.2). Catalysed by pyrroline-5-carboxylate reductase: P5cr, P5cr-2.
Hydroxyproline <=> L-1-Pyrroline-3-hydroxy-5-carboxylate. Hydroxyproline + NADP+ <=> L-1-Pyrroline-3-hydroxy-5-carboxylate + NADPH + H+ (R03293, EC 1.5.1.2). Catalysed by pyrroline-5-carboxylate reductase: P5cr, P5cr-2.
alpha-D-Ribose 1-phosphate <=> D-Ribose 5-phosphate (R01057, EC 5.4.2.2). Catalysed by phosphoglucomutase: Pgm1.
UMP <=> Uridine. UMP + H2O <=> Uridine + Orthophosphate (R00963, EC 3.1.3.5). Catalysed by 5'-nucleotidase: Nt5b, 3290417; 5'-nucleotidase: 1274294.
UMP <=> Uridine. UTP + Uridine <=> UDP + UMP (R00967). Catalysed by uridine kinase: Uck, l(2)k01209.
UMP <=> Uridine. GTP + Uridine <=> GDP + UMP (R00968, EC 2.7.1.48). Catalysed by uridine kinase: Uck, l(2)k01209.
UMP <=> Uridine. ITP + Uridine <=> IDP + UMP (R00970). Catalysed by uridine kinase: Uck, l(2)k01209.
UMP <=> Uridine. dGTP + Uridine <=> dGDP + UMP (R01880). Catalysed by uridine kinase: Uck, l(2)k01209.
UMP <=> Uridine. dTTP + Uridine <=> dTDP + UMP (R02097). Catalysed by uridine kinase: Uck, l(2)k01209.
UMP <=> Uridine. dCTP + Uridine <=> dCDP + UMP (R02327). Catalysed by uridine kinase: Uck, l(2)k01209.
UMP <=> Uridine. dUTP + Uridine <=> dUDP + UMP (R02332). Catalysed by uridine kinase: Uck, l(2)k01209.
Riboflavin <=> FMN. FMN + H2O <=> Riboflavin + Orthophosphate (R00548, EC 3.1.3.2). Catalysed by low molecular weight phosphotyrosine protein phosphatase: 1270878, Argp; lysosomal acid phosphatase: Acph-1 (1273575), 1275943.
